Pathway: Biosynthesis of secondary metabolites - Mesomycoplasma neurolyticum
KEGG pathway mnu01110
Organism: Mesomycoplasma neurolyticum (Prokaryotes > Bacteria > Mycoplasmatota > Mesomycoplasma)
Genes are placed on KEGG's reference pathway by orthology. The organism may not use every step.
Class: Pathway map

Reactions:
Glycine <=> L-Serine. 5,10-Methylenetetrahydrofolate + Glycine + H2O <=> Tetrahydrofolate + L-Serine (R00945, EC 2.1.2.1). Catalysed by glycine hydroxymethyltransferase: glyA (NCTC10166_00400).
Glycine <=> Ammonia. Glycine + Tetrahydrofolate + NAD+ <=> 5,10-Methylenetetrahydrofolate + Ammonia + CO2 + NADH + H+ (R01221, EC 1.4.1.27). Catalysed by dihydrolipoyl dehydrogenase: pdhC_2 (NCTC10166_00006), trxB_2 (NCTC10166_00354).
Riboflavin <=> FMN. ATP + Riboflavin <=> ADP + FMN (R00549, EC 2.7.1.26). Catalysed by riboflavin kinase / FMN adenylyltransferase: ribF (NCTC10166_00436).
FMN <=> FAD. ATP + FMN <=> Diphosphate + FAD (R00161, EC 2.7.7.2). Catalysed by riboflavin kinase / FMN adenylyltransferase: ribF.
D-Fructose 6-phosphate <=> D-Mannose 6-phosphate. D-Mannose 6-phosphate <=> D-Fructose 6-phosphate (R00772, EC 5.3.1.8). Catalysed by mannose-6-phosphate isomerase: yvyI (NCTC10166_00552).
Anthraniloyl-CoA <=> 2-Methylquinolin-4-ol. Anthraniloyl-CoA + 2 Malonyl-CoA <=> 2-Methylquinolin-4-ol + 3 CO2 + 3 CoA (R12049, EC 2.3.1.-). Catalysed by acyl carrier protein: acpP (NCTC10166_00797).
L-Methionine <=> S-Adenosyl-L-methionine. Orthophosphate + Diphosphate + S-Adenosyl-L-methionine <=> ATP + L-Methionine + H2O (R00177, EC 2.5.1.6). Catalysed by S-adenosylmethionine synthetase: metK (NCTC10166_00553).
Pyruvate <=> Phosphoenolpyruvate. ATP + Pyruvate <=> ADP + Phosphoenolpyruvate (R00200, EC 2.7.1.40). Catalysed by pyruvate kinase: pyk (NCTC10166_00160).
Pyruvate <=> Acetyl-CoA. Pyruvate + CoA + NAD+ <=> Acetyl-CoA + CO2 + NADH + H+ (R00209, EC 1.2.1.104). Catalysed by pyruvate dehydrogenase E1 component subunit alpha: pdhA (NCTC10166_00003); pyruvate dehydrogenase E1 component subunit beta: pdhB (NCTC10166_00004); dihydrolipoyl dehydrogenase: pdhC_2, trxB_2; pyruvate dehydrogenase E2 component (dihydrolipoyllysine-residue acetyltransferase): pdhC_1 (NCTC10166_00005).
2-Oxoglutarate <=> Succinyl-CoA. 2-Oxoglutarate + CoA + NAD+ <=> Succinyl-CoA + CO2 + NADH + H+ (R08549, EC 1.2.1.105). Catalysed by dihydrolipoyl dehydrogenase: pdhC_2, trxB_2.
3-Phospho-D-glycerate <=> 3-Phospho-D-glyceroyl phosphate. ATP + 3-Phospho-D-glycerate <=> ADP + 3-Phospho-D-glyceroyl phosphate (R01512, EC 2.7.2.3). Catalysed by phosphoglycerate kinase: pgk (NCTC10166_00102).
2-Phospho-D-glycerate <=> Phosphoenolpyruvate. 2-Phospho-D-glycerate <=> Phosphoenolpyruvate + H2O (R00658, EC 4.2.1.11). Catalysed by enolase 1/2/3: eno (NCTC10166_00497).
2-Phospho-D-glycerate <=> 3-Phospho-D-glycerate (R01518, EC 5.4.2.12). Catalysed by 2,3-bisphosphoglycerate-independent phosphoglycerate mutase: pgm (NCTC10166_00536).
ATP + Glycerol <=> ADP + sn-Glycerol 3-phosphate (R00847, EC 2.7.1.30). Catalysed by glycerol kinase: glpK (NCTC10166_00476).
Phosphatidate <=> CDP-diacylglycerol. CTP + Phosphatidate <=> Diphosphate + CDP-diacylglycerol (R01799, EC 2.7.7.41). Catalysed by phosphatidate cytidylyltransferase: cdsA (NCTC10166_00802).
Phosphatidate <=> 1-Acyl-sn-glycerol 3-phosphate. Phosphatidate + CoA <=> 1-Acyl-sn-glycerol 3-phosphate + Acyl-CoA (R02241, EC 2.3.1.51). Catalysed by 1-acyl-sn-glycerol-3-phosphate acyltransferase: plsC (NCTC10166_00697).
sn-Glycerol 3-phosphate <=> Glycerone phosphate. sn-Glycerol 3-phosphate + NAD+ <=> Glycerone phosphate + NADH + H+ (R00842, EC 1.1.1.94). Catalysed by glycerol-3-phosphate dehydrogenase (NAD(P)+): gpsA (NCTC10166_00106).
sn-Glycerol 3-phosphate <=> Glycerone phosphate. sn-Glycerol 3-phosphate + NADP+ <=> Glycerone phosphate + NADPH + H+ (R00844, EC 1.1.1.94). Catalysed by glycerol-3-phosphate dehydrogenase (NAD(P)+): gpsA.
sn-Glycerol 3-phosphate <=> 1-Acyl-sn-glycerol 3-phosphate. Acyl phosphate + sn-Glycerol 3-phosphate <=> 1-Acyl-sn-glycerol 3-phosphate + Orthophosphate (R12241, EC 2.3.1.275). Catalysed by acyl phosphate:glycerol-3-phosphate acyltransferase: plsY (NCTC10166_00418).
D-Ribulose 5-phosphate <=> D-Xylulose 5-phosphate (R01529, EC 5.1.3.1). Catalysed by ribulose-phosphate 3-epimerase: alsE (NCTC10166_00317), rpe (NCTC10166_00499).
D-Fructose 6-phosphate <=> D-Fructose 1,6-bisphosphate. ATP + D-Fructose 6-phosphate <=> ADP + D-Fructose 1,6-bisphosphate (R00756, EC 2.7.1.11). Catalysed by 6-phosphofructokinase 1: pfkA_1 (NCTC10166_00061), pfkA_2 (NCTC10166_00858).
D-Fructose 1,6-bisphosphate <=> Glycerone phosphate + D-Glyceraldehyde 3-phosphate (R01068, EC 4.1.2.13). Catalysed by fructose-bisphosphate aldolase, class II: fba (NCTC10166_00701).
D-Glyceraldehyde 3-phosphate <=> Glycerone phosphate (R01015, EC 5.3.1.1). Catalysed by triosephosphate isomerase (TIM): tpiA (NCTC10166_00236).
D-Glyceraldehyde 3-phosphate <=> 3-Phospho-D-glyceroyl phosphate. D-Glyceraldehyde 3-phosphate + Orthophosphate + NAD+ <=> 3-Phospho-D-glyceroyl phosphate + NADH + H+ (R01061, EC 1.2.1.12). Catalysed by glyceraldehyde 3-phosphate dehydrogenase (phosphorylating): gap (NCTC10166_00350).
D-Glyceraldehyde 3-phosphate + D-Fructose 6-phosphate <=> D-Erythrose 4-phosphate + D-Xylulose 5-phosphate. D-Fructose 6-phosphate + D-Glyceraldehyde 3-phosphate <=> D-Erythrose 4-phosphate + D-Xylulose 5-phosphate (R01067, EC 2.2.1.1). Catalysed by transketolase: tkt_1 (NCTC10166_00043), tkt_2 (NCTC10166_00323).
D-Glyceraldehyde 3-phosphate + Sedoheptulose 7-phosphate <=> D-Xylulose 5-phosphate + D-Ribose 5-phosphate. Sedoheptulose 7-phosphate + D-Glyceraldehyde 3-phosphate <=> D-Ribose 5-phosphate + D-Xylulose 5-phosphate (R01641, EC 2.2.1.1). Catalysed by transketolase: tkt_1, tkt_2.
D-Ribose 5-phosphate <=> 5-Phospho-alpha-D-ribose 1-diphosphate. ATP + D-Ribose 5-phosphate <=> AMP + 5-Phospho-alpha-D-ribose 1-diphosphate (R01049, EC 2.7.6.1). Catalysed by ribose-phosphate pyrophosphokinase: MCYN0105 (NCTC10166_00534).
D-Ribose 5-phosphate <=> D-Ribulose 5-phosphate (R01056, EC 5.3.1.6). Catalysed by ribose 5-phosphate isomerase B: rpiB (NCTC10166_00648).
2-Oxoadipate <=> Glutaryl-CoA. 2-Oxoadipate + CoA + NAD+ <=> Glutaryl-CoA + CO2 + NADH + H+ (R01933, EC 1.2.1.-). Catalysed by dihydrolipoyl dehydrogenase: pdhC_2, trxB_2.
D-Glucose 1-phosphate <=> alpha-D-Glucose 6-phosphate (R00959, EC 5.4.2.2). Catalysed by phosphoglucomutase: pgcA (NCTC10166_00498).
alpha-D-Glucose 6-phosphate <=> beta-D-Glucose 6-phosphate (R02739, EC 5.3.1.9). Catalysed by glucose-6-phosphate isomerase: pgi (NCTC10166_00630).
alpha-D-Glucose 6-phosphate <=> beta-D-Fructose 6-phosphate (R02740, EC 5.3.1.9). Catalysed by glucose-6-phosphate isomerase: pgi.
alpha-D-Glucose 6-phosphate <=> D-Fructose 6-phosphate (R13199, EC 5.3.1.9). Catalysed by glucose-6-phosphate isomerase: pgi.
D-Glucose 1-phosphate <=> D-Glucose 6-phosphate (R08639, EC 5.4.2.2). Catalysed by phosphoglucomutase: pgcA.
D-Glucose 6-phosphate <=> D-Glucose. ATP + D-Glucose <=> ADP + D-Glucose 6-phosphate (R00299, EC 2.7.1.2). Catalysed by glucokinase: suk (NCTC10166_00246).
D-Glucose 6-phosphate <=> D-Fructose 6-phosphate (R00771, EC 5.3.1.9). Catalysed by glucose-6-phosphate isomerase: pgi.
Starch <=> D-Glucose 1-phosphate. Starch + Orthophosphate <=> Amylose + D-Glucose 1-phosphate (R02111, EC 2.4.1.1). Catalysed by pullulanase: pulA (NCTC10166_00373).
Starch <=> Maltose + Dextrin. Starch <=> Dextrin + Maltose (R02112, EC 3.2.1.1). Catalysed by alpha-amylase: mgtA (NCTC10166_00077).
Maltodextrin <=> Maltose. Maltodextrin + H2O <=> Maltose (R11262, EC 3.2.1.1). Catalysed by alpha-amylase: mgtA.
Aminofructose 6-phosphate <=> Iminoerythrose 4-phosphate. Aminofructose 6-phosphate + D-Ribose 5-phosphate <=> Iminoerythrose 4-phosphate + Sedoheptulose 7-phosphate (R06590, EC 2.2.1.1). Catalysed by transketolase: tkt_1, tkt_2.
AMP <=> ADP. ATP + AMP <=> 2 ADP (R00127, EC 2.7.4.3). Catalysed by adenylate kinase: MCYN0050 (NCTC10166_00730).
Xanthosine 5'-phosphate <=> Xanthine. Xanthosine 5'-phosphate + Diphosphate <=> Xanthine + 5-Phospho-alpha-D-ribose 1-diphosphate (R02142, EC 2.4.2.8). Catalysed by hypoxanthine phosphoribosyltransferase: hpt (NCTC10166_00343).
Xanthosine <=> Xanthine. Xanthosine + Orthophosphate <=> Xanthine + alpha-D-Ribose 1-phosphate (R02297, EC 2.4.2.1). Catalysed by purine-nucleoside phosphorylase: deoD (NCTC10166_00336).
(S)-Lactate <=> Pyruvate. (S)-Lactate + NAD+ <=> Pyruvate + NADH + H+ (R00703, EC 1.1.1.27). Catalysed by L-lactate dehydrogenase: ldh (NCTC10166_00093).
beta-D-Glucose <=> beta-D-Glucose 6-phosphate. ATP + beta-D-Glucose <=> ADP + beta-D-Glucose 6-phosphate (R01600, EC 2.7.1.2). Catalysed by glucokinase: suk.
Apo-[acyl-carrier protein] <=> Acyl-carrier protein. CoA + Apo-[acyl-carrier protein] <=> Adenosine 3',5'-bisphosphate + Acyl-carrier protein (R01625, EC 2.7.8.7). Catalysed by holo-[acyl-carrier protein] synthase: acpS (NCTC10166_00696).
alpha-D-Glucose <=> alpha-D-Glucose 6-phosphate. ATP + alpha-D-Glucose <=> ADP + alpha-D-Glucose 6-phosphate (R01786, EC 2.7.1.2). Catalysed by glucokinase: suk.
UDP-glucose <=> D-Glucose 1-phosphate. UTP + D-Glucose 1-phosphate <=> Diphosphate + UDP-glucose (R00289, EC 2.7.7.9). Catalysed by UTP--glucose-1-phosphate uridylyltransferase: galU (NCTC10166_00519).
Sucrose <=> D-Fructose. Sucrose + H2O <=> D-Fructose + D-Glucose (R00801, EC 3.2.1.26). Catalysed by beta-fructofuranosidase: scrB (NCTC10166_00105).
Enzyme N6-(dihydrolipoyl)lysine + NAD+ <=> Enzyme N6-(lipoyl)lysine + NADH + H+ (R07618, EC 1.8.1.4). Catalysed by dihydrolipoyl dehydrogenase: pdhC_2, trxB_2.

Other genes on the map:
plsX (NCTC10166_00230): phosphate acyltransferase [K03621; EC 2.3.1.274]
